AGORA 1.03 Lactobacillus animalis KCTC 3501: CoA synthesis
Organism: Lactobacillus animalis KCTC 3501
10 reactions and 10 genes.

1. acyl-carrier protein synthase (ACPS1), EC 2.7.8.7
   apoprotein + Coenzyme A → acyl carrier protein + proton + adenosine 3,5-bismonophosphate(4-)  (cytosol)
   Genes: g.3735.peg.1340

2. Pantothenate Kinase (PNTK), EC 2.7.1.33
   ATP + (R)-Pantothenate → D-4-Phosphopantothenate + ADP + proton  (cytosol)
   Genes: 930942.3.peg.382

3. Phosphopantothenate-Cysteine Ligase (PPNCL3), EC 6.3.2, 6.3.2.5
   D-4-Phosphopantothenate + ATP + L-cysteine → N-((R)-4-Phosphopantothenoyl)-L-cysteine + AMP + proton + Diphosphate  (cytosol)
   Genes: 930942.3.peg.811

4. Phosphopantothenoylcysteine Decarboxylase (PPCDC), EC 4.1.1.36
   N-((R)-4-Phosphopantothenoyl)-L-cysteine + proton → carbon dioxide + Pantetheine 4-phosphate  (cytosol)
   Genes: 930942.3.peg.811

5. Phosphopantetheine Adenylyltransferase (Ec 2.7.7.3) (PTPAT)
   ATP + proton + Pantetheine 4-phosphate → Dephospho-CoA + Diphosphate  (cytosol)
   Genes: 930942.3.peg.730

6. Dephospho Coenzyme A Kinase (DPCOAK), EC 2.7.1.24
   ATP + Dephospho-CoA → ADP + Coenzyme A + proton  (cytosol)
   Genes: 930942.3.peg.1095 or 930942.3.peg.1096

7. ATP:Pantothenate 4-Phosphotransferase (r0578)
   ATP + pantetheine ⇌ ADP + proton + Pantetheine 4-phosphate  (cytosol)
   Genes: g.3735.peg.1624

8. (R)-4-Phosphopantothenate:L-Cysteine Ligase Ec:6.3.2.5 (r0671)
   D-4-Phosphopantothenate + CTP + L-cysteine → N-((R)-4-Phosphopantothenoyl)-L-cysteine + CMP + proton + Diphosphate  (cytosol)
   Genes: g.3735.peg.1243

9. 2 dehydropantoate formaldehyde lyase 3 methyl 2 oxobutanoate forming (2DHPL)
   2-Dehydropantoate ⇌ 3-methyl-2-oxobutanoate + formaldehyde  (cytosol)
   Genes: g.3735.peg.877 or g.3735.peg.517

10. 3-methyl-2-oxobutanoate hydroxymethyltransferase (MOHMT), EC 2.1.2.11
   3-methyl-2-oxobutanoate + Water + 5,10-Methylenetetrahydrofolate → 2-Dehydropantoate + 5,6,7,8-Tetrahydrofolate  (cytosol)
   Genes: g.3735.peg.877 or g.3735.peg.517

Genes: g.3735.peg.877, g.3735.peg.517, g.3735.peg.1340, 930942.3.peg.1095, 930942.3.peg.1096, 930942.3.peg.382, 930942.3.peg.811, 930942.3.peg.730, g.3735.peg.1624, g.3735.peg.1243